AGORA2 Escherichia coli KTE100: Inositol phosphate metabolism
Organism: Escherichia coli KTE100
11 reactions and 10 genes.

1. 1-Phosphatidyl-1D-Myo-Inositol-3, 4-Bisphosphate 4-Phosphohydrolase, EC 3.1.3.66
   H2O + 1-phosphatidyl-1D-myo-inositol 3,4-bisphosphate(5-) → 1-phosphatidyl-1D-myo-inositol 3-phosphate(3-) + phosphate  (cytosol)
   Genes: A1WK_RS21765
   Rhea 17196; KEGG R07299

2. Inositol-1, 4, 5-Trisphosphate 3-Kinase
   ATP + 1D-myo-inositol 1,4,5-trisphosphate(6-) → ADP + H+ + 1D-myo-inositol 1,3,4,5-tetrakisphosphate(8-)  (cytosol)
   Genes: A1WK_RS16085 or WP_000570540.1
   MetaNetX MNXR101564

3. Inositol-1, 3, 4, 5-Trisphosphate 5-Phosphatase
   H2O + 1D-myo-inositol 1,3,4,5-tetrakisphosphate(8-) → 1D-myo-inositol 1,3,4-trisphosphate(6-) + phosphate  (cytosol)
   Genes: WP_000589448.1
   MetaNetX MNXR100889

4. Inositol-1, 4, 5-Trisphosphate 5-Phosphatase
   H2O + 1D-myo-inositol 1,4,5-trisphosphate(6-) → (1R,2R,3R,4R,5R,6S)-2,3,5,6-tetrahydroxy-4-(phosphonatooxy)cyclohexyl phosphate + phosphate  (cytosol)
   Genes: WP_000589448.1
   MetaNetX MNXR101565

5. Myo-Inositol 1-Phosphatase, EC 3.1.3.25
   H2O + 1D-myo-inositol 1-phosphate(2-) → myo-inositol + phosphate  (cytosol)
   Genes: A1WK_RS07555
   Rhea 27673; KEGG R01185; MetaNetX MNXR101570

6. Inositol-3, 4-Bisphosphate 4-Phosphatase, EC 3.1.3.66
   H2O + 1D-myo-Inositol 3,4-bisphosphate → 1D-myo-inositol 3-phosphate(2-) + phosphate  (cytosol)
   Genes: A1WK_RS21765
   MetaNetX MNXR100776

7. Myo-Inositol 3-Phosphatase, EC 3.1.3.25
   H2O + 1D-myo-inositol 3-phosphate(2-) → myo-inositol + phosphate  (cytosol)
   Genes: A1WK_RS07555
   Rhea 30742; KEGG R01187; MetaNetX MNXR101574

8. Myo-Inositol 4-Phosphatase, EC 3.1.3.25
   H2O + 1D-myo-inositol 4-phosphate(2-) → myo-inositol + phosphate  (cytosol)
   Genes: A1WK_RS07555
   Rhea 30738; KEGG R01186; MetaNetX MNXR101579

9. myo-Inositol-hexakisphosphate 6-phosphohydrolase
   H2O + myo-inositol hexakisphosphate(12-) ⇌ myo-inositol 1,3,4,5,6-pentakisphosphate(10-) + phosphate  (cytosol)
   Genes: A1WK_RS21160 or WP_001132956.1

10. Phosphatidylinositol-3,4,5-trisphosphate 3-phosphohydrolase
   H2O + 1-phosphatidyl-1D-myo-inositol 3,4,5-trisphosphate(7-) ⇌ phosphatidylinositol 4,5-bisphosphate + phosphate  (cytosol)
   Genes: WP_000949112.1

11. ATP:1-phosphatidyl-1D-myo-inositol-4-phosphate 5-phosphotransferase
   ATP + 1-phosphatidyl-1D-myo-inositol 4-phosphate(3-) ⇌ ADP + H+ + phosphatidylinositol 4,5-bisphosphate  (cytosol)
   Genes: WP_000818618.1 or WP_000193393.1